# Biosynthesis of cofactors - Pluralibacter gergoviae (part 2 of 2)
KEGG pathway pge01240
Organism: Pluralibacter gergoviae (Prokaryotes > Bacteria > Enterobacteria > Pluralibacter)
Genes are placed on KEGG's reference pathway by orthology. The organism may not use every step.

Pyridoxal phosphate biosynthesis, erythrose-4P => pyridoxal-P (module M00124, complete in this genome)
(4) O-Phospho-4-hydroxy-L-threonine => 2-Amino-3-oxo-4-phosphonooxybutyrate. O-Phospho-4-hydroxy-L-threonine + NAD+ <=> 2-Amino-3-oxo-4-phosphonooxybutyrate + NADH + H+ (R05681, EC 1.1.1.262). Catalysed by 4-hydroxythreonine-4-phosphate dehydrogenase: pdxA (LG71_24805).
(5) 2-Amino-3-oxo-4-phosphonooxybutyrate => 3-Amino-2-oxopropyl phosphate. 2-Amino-3-oxo-4-phosphonooxybutyrate <=> 3-Amino-2-oxopropyl phosphate + CO2 (R07406, EC 1.1.1.262). Catalysed by 4-hydroxythreonine-4-phosphate dehydrogenase: pdxA.
(6) 3-Amino-2-oxopropyl phosphate => Pyridoxine phosphate. 3-Amino-2-oxopropyl phosphate + 1-Deoxy-D-xylulose 5-phosphate <=> Pyridoxine phosphate + Orthophosphate + 2 H2O (R05838, EC 2.6.99.2). Catalysed by pyridoxine 5-phosphate synthase: LG71_10730.
(7) Pyridoxine phosphate => Pyridoxal phosphate. Pyridoxine phosphate + Oxygen <=> Hydrogen peroxide + Pyridoxal phosphate (R00278, EC 1.4.3.5). Catalysed by pyridoxamine 5'-phosphate oxidase: LG71_15700.

De novo pyrimidine biosynthesis, glutamine (+ PRPP) => UMP (module M00051, complete in this genome)
(1) L-Glutamine => Carbamoyl phosphate. 2 ATP + L-Glutamine + HCO3- + H2O <=> 2 ADP + Orthophosphate + L-Glutamate + Carbamoyl phosphate (R00575, EC 6.3.5.5). Catalysed by carbamoyl-phosphate synthase large subunit: carB (LG71_24845); carbamoyl-phosphate synthase small subunit: LG71_24850.
(2) Carbamoyl phosphate => N-Carbamoyl-L-aspartate. Carbamoyl phosphate + L-Aspartate <=> Orthophosphate + N-Carbamoyl-L-aspartate (R01397, EC 2.1.3.2). Catalysed by aspartate carbamoyltransferase catalytic subunit: LG71_00060; aspartate carbamoyltransferase regulatory subunit: LG71_00065.
(3) N-Carbamoyl-L-aspartate => (S)-Dihydroorotate. (S)-Dihydroorotate + H2O <=> N-Carbamoyl-L-aspartate (R01993, EC 3.5.2.3). Catalysed by dihydroorotase: LG71_00185, LG71_19075.
(4) (S)-Dihydroorotate => Orotate. (S)-Dihydroorotate + Quinone <=> Orotate + Hydroquinone (R01868, EC 1.3.5.2). Catalysed by dihydroorotate dehydrogenase: LG71_19840.
(5) Orotate + 5-Phospho-alpha-D-ribose 1-diphosphate => Orotidine 5'-phosphate. Orotidine 5'-phosphate + Diphosphate <=> Orotate + 5-Phospho-alpha-D-ribose 1-diphosphate (R01870, EC 2.4.2.10). Catalysed by orotate phosphoribosyltransferase: pyrE (LG71_03395).
(6) Orotidine 5'-phosphate => UMP. Orotidine 5'-phosphate <=> UMP + CO2 (R00965, EC 4.1.1.23). Catalysed by orotidine-5'-phosphate decarboxylase: LG71_18190.

Pyrimidine ribonucleotide biosynthesis, UMP => UDP/UTP,CDP/CTP (module M00052, complete in this genome)
(1) UMP <=> UDP. ATP + UMP <=> ADP + UDP (R00158, EC 2.7.4.22). Catalysed by uridylate kinase: LG71_24220.
(2) UDP <=> UTP. ATP + UDP <=> ADP + UTP (R00156, EC 2.7.4.6). Catalysed by nucleoside-diphosphate kinase: LG71_10960.
(3) UTP => CTP. ATP + UTP + Ammonia <=> ADP + Orthophosphate + CTP (R00571, EC 6.3.4.2). Catalysed by CTP synthase: pyrG (LG71_09440). Alternatively: ATP + UTP + L-Glutamine + H2O <=> ADP + Orthophosphate + CTP + L-Glutamate (R00573, EC 6.3.4.2). Catalysed by CTP synthase: pyrG.
(4) CTP <=> CDP. ATP + CDP <=> ADP + CTP (R00570, EC 2.7.4.6). Catalysed by nucleoside-diphosphate kinase: LG71_10960.

NAD biosynthesis, aspartate => quinolinate => NAD (module M00115, complete in this genome)
(1) L-Aspartate => Iminoaspartate. L-Aspartate + Oxygen <=> Iminoaspartate + Hydrogen peroxide (R00481, EC 1.4.3.16). Catalysed by L-aspartate oxidase: LG71_10680.
(2) Iminoaspartate => Quinolinate. Quinolinate + 2 H2O + Orthophosphate <=> Iminoaspartate + Glycerone phosphate (R04292, EC 2.5.1.72). Catalysed by quinolinate synthase: LG71_21160.
(3) Quinolinate => Nicotinate D-ribonucleotide. Nicotinate D-ribonucleotide + Diphosphate + CO2 <=> Quinolinate + 5-Phospho-alpha-D-ribose 1-diphosphate (R03348, EC 2.4.2.19). Catalysed by nicotinate-nucleotide pyrophosphorylase (carboxylating): LG71_24545.
(4) Nicotinate D-ribonucleotide => Deamino-NAD+. ATP + Nicotinate D-ribonucleotide <=> Diphosphate + Deamino-NAD+ (R03005, EC 2.7.7.18). Catalysed by nicotinate-nucleotide adenylyltransferase: LG71_21730.
(5) Deamino-NAD+ => NAD+. ATP + Deamino-NAD+ + Ammonia <=> AMP + Diphosphate + NAD+ (R00189, EC 6.3.1.5). Catalysed by NAD+ synthase: nadE (LG71_18400).

Pantothenate biosynthesis, valine/L-aspartate => pantothenate (module M00119, complete in this genome)
(1) L-Valine <=> 3-Methyl-2-oxobutanoic acid. L-Valine + 2-Oxoglutarate <=> 3-Methyl-2-oxobutanoic acid + L-Glutamate (R01214, EC 2.6.1.42). Catalysed by branched-chain amino acid aminotransferase: LG71_04845.
(2) 3-Methyl-2-oxobutanoic acid => 2-Dehydropantoate. 5,10-Methylenetetrahydrofolate + 3-Methyl-2-oxobutanoic acid + H2O <=> Tetrahydrofolate + 2-Dehydropantoate (R01226, EC 2.1.2.11). Catalysed by 3-methyl-2-oxobutanoate hydroxymethyltransferase: panB (LG71_24355).
(3) 2-Dehydropantoate => (R)-Pantoate. (R)-Pantoate + NADP+ <=> 2-Dehydropantoate + NADPH + H+ (R02472, EC 1.1.1.169). Catalysed by 2-dehydropantoate 2-reductase: LG71_23205.
(4) New starting compound: L-Aspartate => beta-Alanine. L-Aspartate <=> beta-Alanine + CO2 (R00489, EC 4.1.1.11). Catalysed by aspartate 1-decarboxylase: LG71_24365.
(5) (R)-Pantoate + beta-Alanine => Pantothenate. ATP + (R)-Pantoate + beta-Alanine <=> AMP + Diphosphate + Pantothenate (R02473, EC 6.3.2.1). Catalysed by pantoate--beta-alanine ligase: panC (LG71_24360).

Coenzyme A biosynthesis, pantothenate => CoA (module M00120, complete in this genome)
(1) Pantothenate => D-4'-Phosphopantothenate. ATP + Pantothenate <=> ADP + D-4'-Phosphopantothenate (R03018, EC 2.7.1.33). Catalysed by type I pantothenate kinase: LG71_01940.
(2) D-4'-Phosphopantothenate => (R)-4'-Phosphopantothenoyl-L-cysteine. CTP + D-4'-Phosphopantothenate + L-Cysteine <=> CMP + Diphosphate + (R)-4'-Phosphopantothenoyl-L-cysteine (R04231, EC 6.3.2.5). Catalysed by phosphopantothenoylcysteine decarboxylase / phosphopantothenate---cysteine ligase: LG71_03380.
(3) (R)-4'-Phosphopantothenoyl-L-cysteine => Pantetheine 4'-phosphate. (R)-4'-Phosphopantothenoyl-L-cysteine <=> Pantetheine 4'-phosphate + CO2 (R03269, EC 4.1.1.36). Catalysed by phosphopantothenoylcysteine decarboxylase / phosphopantothenate---cysteine ligase: LG71_03380.
(4) Pantetheine 4'-phosphate => Dephospho-CoA. ATP + Pantetheine 4'-phosphate <=> Diphosphate + Dephospho-CoA (R03035, EC 2.7.7.3). Catalysed by pantetheine-phosphate adenylyltransferase: coaD (LG71_03355).
(5) Dephospho-CoA => CoA. ATP + Dephospho-CoA <=> ADP + CoA (R00130, EC 2.7.1.24). Catalysed by dephospho-CoA kinase: coaE (LG71_24570).

Biotin biosynthesis, pimeloyl-ACP/CoA => biotin (module M00123, complete in this genome)
(1) Pimeloyl-[acyl-carrier protein] => 8-Amino-7-oxononanoate. Pimeloyl-[acyl-carrier protein] + L-Alanine <=> 8-Amino-7-oxononanoate + Acyl-carrier protein + CO2 (R10124, EC 2.3.1.47). Catalysed by 8-amino-7-oxononanoate synthase: LG71_03165, LG71_20945.
(2) New starting compound: Pimeloyl-CoA => 8-Amino-7-oxononanoate. Pimeloyl-CoA + L-Alanine <=> 8-Amino-7-oxononanoate + CoA + CO2 (R03210, EC 2.3.1.47). Catalysed by 8-amino-7-oxononanoate synthase: LG71_03165, LG71_20945.
(3) 8-Amino-7-oxononanoate => 7,8-Diaminononanoate. S-Adenosyl-L-methionine + 8-Amino-7-oxononanoate <=> S-Adenosyl-4-methylthio-2-oxobutanoate + 7,8-Diaminononanoate (R03231, EC 2.6.1.62). Catalysed by adenosylmethionine---8-amino-7-oxononanoate aminotransferase: LG71_20955.
(4) 7,8-Diaminononanoate => Dethiobiotin. ATP + 7,8-Diaminononanoate + CO2 <=> ADP + Orthophosphate + Dethiobiotin (R03182, EC 6.3.3.3). Catalysed by dethiobiotin synthetase: LG71_16385, bioD (LG71_20935).
(5) Dethiobiotin => Biotin. Dethiobiotin + Sulfur donor + 2 S-Adenosyl-L-methionine + 2 e- + 2 H+ <=> Biotin + 2 L-Methionine + 2 5'-Deoxyadenosine (R01078, EC 2.8.1.6). Catalysed by biotin synthase: LG71_20950.

Molybdenum cofactor biosynthesis, GTP => molybdenum cofactor (module M00880, complete in this genome)
(1) GTP => (8S)-3',8-Cyclo-7,8-dihydroguanosine 5'-triphosphate. GTP + S-Adenosyl-L-methionine + Reduced acceptor <=> (8S)-3',8-Cyclo-7,8-dihydroguanosine 5'-triphosphate + 5'-Deoxyadenosine + L-Methionine + Acceptor (R09394, EC 4.1.99.22). Catalysed by GTP 3',8-cyclase: moaA (LG71_20875).
(2) (8S)-3',8-Cyclo-7,8-dihydroguanosine 5'-triphosphate => Precursor Z. (8S)-3',8-Cyclo-7,8-dihydroguanosine 5'-triphosphate + H2O <=> Precursor Z + Diphosphate (R11372, EC 4.6.1.17). Catalysed by cyclic pyranopterin monophosphate synthase: moaC (LG71_20865).
(3) Precursor Z => Molybdopterin. Precursor Z + 2 Thiocarboxy-[sulfur-carrier protein] <=> Molybdopterin + 2 Sulfur-carrier protein (R09395, EC 2.8.1.12). Catalysed by molybdopterin synthase catalytic subunit: moaE (LG71_20855).
(4) Molybdopterin => Adenylated molybdopterin. ATP + Molybdopterin <=> Diphosphate + Adenylated molybdopterin (R09726, EC 2.7.7.75). Catalysed by molybdopterin adenylyltransferase: LG71_20870; molybdopterin adenylyltransferase: mogA (LG71_24955).
(5) Adenylated molybdopterin => Molybdoenzyme molybdenum cofactor. Adenylated molybdopterin + Molybdate <=> Molybdoenzyme molybdenum cofactor + AMP + H2O (R09735, EC 2.10.1.1). Catalysed by molybdopterin molybdotransferase: LG71_20490.

Adenine ribonucleotide biosynthesis, IMP => ADP,ATP (module M00049, complete in this genome)
(1) IMP => N6-(1,2-Dicarboxyethyl)-AMP. GTP + IMP + L-Aspartate <=> GDP + Orthophosphate + N6-(1,2-Dicarboxyethyl)-AMP (R01135, EC 6.3.4.4). Catalysed by adenylosuccinate synthase: LG71_07025.
(2) N6-(1,2-Dicarboxyethyl)-AMP => AMP. N6-(1,2-Dicarboxyethyl)-AMP <=> Fumarate + AMP (R01083, EC 4.3.2.2). Catalysed by adenylosuccinate lyase: LG71_18725.
(3) AMP => ADP. ATP + AMP <=> 2 ADP (R00127, EC 2.7.4.3). Catalysed by adenylate kinase: adk (LG71_22865).
(4) ADP => ATP. ATP + NDP <=> ADP + Nucleoside triphosphate (R00331, EC 2.7.4.6). Catalysed by nucleoside-diphosphate kinase: LG71_10960.

Lipoic acid biosynthesis, plants and bacteria, octanoyl-ACP => dihydrolipoyl-E2/H (module M00881, complete in this genome)
(1) Octanoyl-[acp] => [Lipoyl-carrier protein E2]-N6-octanoyl-L-lysine. Octanoyl-[acp] + Lipoyl-carrier protein E2 <=> [Lipoyl-carrier protein E2]-N6-octanoyl-L-lysine + Acyl-carrier protein (R12427, EC 2.3.1.181). Catalysed by lipoyl(octanoyl) transferase: LG71_21770.
(2) [Lipoyl-carrier protein E2]-N6-octanoyl-L-lysine => Enzyme N6-(dihydrolipoyl)lysine. [Lipoyl-carrier protein E2]-N6-octanoyl-L-lysine + [Fe-S] cluster scaffold protein carrying a [4Fe-4S]2+ cluster + 2 S-Adenosyl-L-methionine + 2 Reduced [2Fe-2S] ferredoxin + 8 H+ <=> Enzyme N6-(dihydrolipoyl)lysine + [Fe-S] cluster scaffold protein + 2 Hydrogen sulfide + 4 Fe2+ + 2 L-Methionine + 2 5'-Deoxyadenosine + 2 Oxidized [2Fe-2S] ferredoxin (R12423, EC 2.8.1.8). Catalysed by lipoyl synthase: LG71_21780.
(3) From the substrate of step 1: Octanoyl-[acp] => [Glycine cleavage system H]-N6-octanoyl-L-lysine. Octanoyl-[acp] + Glycine cleavage system H <=> [Glycine cleavage system H]-N6-octanoyl-L-lysine + Acyl-carrier protein (R12428, EC 2.3.1.181). Catalysed by lipoyl(octanoyl) transferase: LG71_21770.
(4) [Glycine cleavage system H]-N6-octanoyl-L-lysine => Dihydrolipoylprotein. [Glycine cleavage system H]-N6-octanoyl-L-lysine + [Fe-S] cluster scaffold protein carrying a [4Fe-4S]2+ cluster + 2 S-Adenosyl-L-methionine + 2 Reduced [2Fe-2S] ferredoxin + 8 H+ <=> Dihydrolipoylprotein + [Fe-S] cluster scaffold protein + 2 Hydrogen sulfide + 4 Fe2+ + 2 L-Methionine + 2 5'-Deoxyadenosine + 2 Oxidized [2Fe-2S] ferredoxin (R12424, EC 2.8.1.8). Catalysed by lipoyl synthase: LG71_21780.

Glutathione biosynthesis, glutamate => glutathione (module M00118, complete in this genome)
(1) L-Glutamate => gamma-L-Glutamyl-L-cysteine. ATP + L-Glutamate + L-Cysteine <=> ADP + Orthophosphate + gamma-L-Glutamyl-L-cysteine (R00894, EC 6.3.2.2). Catalysed by glutamate---cysteine ligase: LG71_09875.
(2) gamma-L-Glutamyl-L-cysteine => Glutathione. ATP + gamma-L-Glutamyl-L-cysteine + Glycine <=> ADP + Orthophosphate + Glutathione (R00497, EC 6.3.2.3). Catalysed by glutathione synthase: LG71_08615.

Cobalamin biosynthesis, anaerobic, uroporphyrinogen III => sirohydrochlorin => cobyrinate a,c-diamide (module M00924, partly present)
(1) Uroporphyrinogen III => Precorrin 2. Reaction R03194 (cysG, LG71_09480, LG71_20670, LG71_25790), as in step 6 of module M00846.
(2) Precorrin 2 => Sirohydrochlorin. Reaction R03947 (cysG, LG71_09480), as in step 7 of module M00846.
(3) Sirohydrochlorin => Cobalt-sirohydrochlorin. Sirohydrochlorin + Cobalt ion <=> Cobalt-sirohydrochlorin + 2 H+ (R05807, EC 4.99.1.3). Catalysed by sirohydrochlorin cobaltochelatase: LG71_20605.
(4) Cobalt-sirohydrochlorin => Cobalt-factor III. Cobalt-sirohydrochlorin + S-Adenosyl-L-methionine <=> Cobalt-factor III + S-Adenosyl-L-homocysteine (R05808, EC 2.1.1.151). Catalysed by precorrin-2/cobalt-factor-2 C20-methyltransferase: LG71_20600.
(5) Cobalt-factor III => Cobalt-precorrin 4. S-Adenosyl-L-methionine + Cobalt-factor III + Reduced acceptor <=> S-Adenosyl-L-homocysteine + Cobalt-precorrin 4 + Acceptor (R11580, EC 2.1.1.272). Catalysed by precorrin-3B C17-methyltransferase / cobalt-factor III methyltransferase: cbiH (LG71_20615).
(6) Cobalt-precorrin 4 => Cobalt-precorrin 5A. Cobalt-precorrin 4 + S-Adenosyl-L-methionine <=> Cobalt-precorrin 5A + S-Adenosyl-L-homocysteine (R05810, EC 2.1.1.271). Catalysed by precorrin-4/cobalt-precorrin-4 C11-methyltransferase: cbiF (LG71_20625).
(7) Cobalt-precorrin 5A => Cobalt-precorrin 5B. Cobalt-precorrin 5A + H2O <=> Cobalt-precorrin 5B + Acetaldehyde (R07772, EC 3.7.1.12). Catalysed by cobalt-precorrin 5A hydrolase: LG71_20620.
(8) Cobalt-precorrin 5B => Cobalt-precorrin 6. Cobalt-precorrin 5B + S-Adenosyl-L-methionine <=> Cobalt-precorrin 6 + S-Adenosyl-L-homocysteine (R07773, EC 2.1.1.195). Catalysed by cobalt-precorrin-5B (C1)-methyltransferase: cbiD (LG71_20640).
(9) Cobalt-precorrin 6 => Cobalt-dihydro-precorrin 6. Cobalt-precorrin 6 + NADH + H+ <=> Cobalt-dihydro-precorrin 6 + NAD+ (R05812, EC 1.3.1.106). Catalysed by precorrin-6A/cobalt-precorrin-6A reductase: LG71_20610.
(10) Cobalt-dihydro-precorrin 6 => Cobalt-precorrin 7. Cobalt-dihydro-precorrin 6 + S-Adenosyl-L-methionine <=> Cobalt-precorrin 7 + S-Adenosyl-L-homocysteine + CO2 (R07774, EC 2.1.1.196). Catalysed by cobalt-precorrin-6B (C15)-methyltransferase: LG71_20630.
(11) Cobalt-precorrin 7 => Cobalt-precorrin 8. Cobalt-precorrin 7 + S-Adenosyl-L-methionine <=> Cobalt-precorrin 8 + S-Adenosyl-L-homocysteine (R07775, EC 2.1.1.289). Catalysed by cobalt-precorrin-7 (C5)-methyltransferase: LG71_20635.
(12) Cobalt-precorrin 8 <=> Cobyrinate (R05814, EC 5.4.99.60). Catalysed by precorrin-8X/cobalt-precorrin-8 methylmutase: cbiC (LG71_20645).
(13) Cobyrinate => Cob(II)yrinate a,c diamide. Cobyrinate + 2 L-Glutamine + 2 ATP + 2 H2O <=> Cob(II)yrinate a,c diamide + 2 L-Glutamate + 2 ADP + 2 Orthophosphate (R05815, EC 6.3.5.11). Catalysed by cobyrinic acid a,c-diamide synthase: LG71_20655.

Cobalamin biosynthesis, aerobic, uroporphyrinogen III => precorrin 2 => cobyrinate a,c-diamide (module M00925, partly present)
(1) Uroporphyrinogen III => Precorrin 2. Reaction R03194 (cysG, LG71_09480, LG71_20670, LG71_25790), as in step 6 of module M00846.
(2) Precorrin 2 => Precorrin 3A. S-Adenosyl-L-methionine + Precorrin 2 <=> S-Adenosyl-L-homocysteine + Precorrin 3A + H+ (R03948, EC 2.1.1.130). Catalysed by precorrin-2/cobalt-factor-2 C20-methyltransferase: LG71_20600.
(3) Precorrin 3A => Precorrin 3B. Reaction R05217. No gene is listed for this step.
(4) Precorrin 3B => Precorrin 4. S-Adenosyl-L-methionine + Precorrin 3B <=> S-Adenosyl-L-homocysteine + Precorrin 4 (R05180, EC 2.1.1.131). Catalysed by precorrin-3B C17-methyltransferase / cobalt-factor III methyltransferase: cbiH.
(5) Precorrin 4 => Precorrin 5. S-Adenosyl-L-methionine + Precorrin 4 <=> S-Adenosyl-L-homocysteine + Precorrin 5 (R05181, EC 2.1.1.133). Catalysed by precorrin-4/cobalt-precorrin-4 C11-methyltransferase: cbiF.
(6) Precorrin 5 => Precorrin 6X. Reaction R05219. No gene is listed for this step.
(7) Precorrin 6X => Precorrin 6Y. Precorrin 6Y + NADP+ <=> Precorrin 6X + NADPH + H+ (R05150, EC 1.3.1.54). Catalysed by precorrin-6A/cobalt-precorrin-6A reductase: LG71_20610.
(8) Precorrin 6Y => Precorrin 8X. Reaction R05149. No gene is listed for this step.
(9) Precorrin 8X <=> Hydrogenobyrinate (R05177, EC 5.4.99.61). Catalysed by precorrin-8X/cobalt-precorrin-8 methylmutase: cbiC.
(10) Hydrogenobyrinate => Hydrogenobyrinate a,c diamide. Hydrogenobyrinate + 2 L-Glutamine + 2 ATP + 2 H2O <=> Hydrogenobyrinate a,c diamide + 2 Orthophosphate + 2 L-Glutamate + 2 ADP (R05224, EC 6.3.5.9). Catalysed by cobyrinic acid a,c-diamide synthase: LG71_20655.
(11) Hydrogenobyrinate a,c diamide => Cob(II)yrinate a,c diamide. Reaction R05227. No gene is listed for this step.

C1-unit interconversion, prokaryotes (module M00140, partly present)
(1) Tetrahydrofolate => 5,10-Methylenetetrahydrofolate. 5,10-Methylenetetrahydrofolate + Glycine + H2O <=> Tetrahydrofolate + L-Serine (R00945, EC 2.1.2.1). Catalysed by glycine hydroxymethyltransferase: LG71_10825, glyA (LG71_22485).
(2) 5,10-Methylenetetrahydrofolate <=> 5,10-Methenyltetrahydrofolate. 5,10-Methylenetetrahydrofolate + NADP+ <=> 5,10-Methenyltetrahydrofolate + NADPH (R01220, EC 1.5.1.5). Catalysed by methylenetetrahydrofolate dehydrogenase (NADP+) / methenyltetrahydrofolate cyclohydrolase: LG71_22555.
(3) 5,10-Methenyltetrahydrofolate <=> 10-Formyltetrahydrofolate. 5,10-Methenyltetrahydrofolate + H2O <=> 10-Formyltetrahydrofolate + H+ (R01655, EC 3.5.4.9). Catalysed by methylenetetrahydrofolate dehydrogenase (NADP+) / methenyltetrahydrofolate cyclohydrolase: LG71_22555.
(4) 10-Formyltetrahydrofolate => Tetrahydrofolate. Reaction R00943. No gene is listed for this step.

Further reactions
Coproporphyrin III => Fe-coproporphyrin III. Fe-coproporphyrin III + 2 H+ <=> Coproporphyrin III + Fe2+ (R11329, EC 4.99.1.9). Catalysed by protoporphyrin/coproporphyrin ferrochelatase: LG71_22860.
D-Fructose 6-phosphate => D-Mannose 6-phosphate. D-Mannose 6-phosphate <=> D-Fructose 6-phosphate (R00772, EC 5.3.1.8). Catalysed by mannose-6-phosphate isomerase: LG71_15930.
D-Glucose 1-phosphate => UDP-glucose. UTP + D-Glucose 1-phosphate <=> Diphosphate + UDP-glucose (R00289, EC 2.7.7.9). Catalysed by UTP--glucose-1-phosphate uridylyltransferase: LG71_12930, LG71_15115.
UDP-glucose => UDP-glucuronate. UDP-glucose + H2O + 2 NAD+ <=> UDP-glucuronate + 2 NADH + 2 H+ (R00286, EC 1.1.1.22). Catalysed by UDPglucose 6-dehydrogenase: LG71_13000.
3-Aminopropanal => beta-Alanine. 3-Aminopropanal + NAD+ + H2O <=> beta-Alanine + NADH + H+ (R00904, EC 1.2.1.3). Catalysed by aldehyde dehydrogenase (NAD+): LG71_16175.
8-Amino-7-(carboxyamino)nonanoate => Dethiobiotin. 8-Amino-7-(carboxyamino)nonanoate + ATP <=> Dethiobiotin + ADP + Orthophosphate (R12934, EC 6.3.3.3). Catalysed by dethiobiotin synthetase: LG71_16385, bioD.
Chorismate => 4-Amino-4-deoxychorismate. Chorismate + L-Glutamine <=> 4-Amino-4-deoxychorismate + L-Glutamate (R01716, EC 2.6.1.85). Catalysed by para-aminobenzoate synthetase component II: LG71_02810; para-aminobenzoate synthetase component I: pabB (LG71_14705).
4-Amino-4-deoxychorismate => 4-Aminobenzoate. 4-Amino-4-deoxychorismate <=> 4-Aminobenzoate + Pyruvate (R05553, EC 4.1.3.38). Catalysed by 4-amino-4-deoxychorismate lyase: LG71_18910.
Phylloquinone => Phylloquinol. Phylloquinone + NADH + H+ <=> Phylloquinol + NAD+ (R03816, EC 1.6.5.2). Catalysed by NAD(P)H dehydrogenase (quinone): LG71_26210; NAD(P)H dehydrogenase (quinone): LG71_19290; NAD(P)H dehydrogenase (quinone): LG71_07200.
Heme => Heme O. Heme + H2O + trans,trans-Farnesyl diphosphate <=> Heme O + Diphosphate (R07411, EC 2.5.1.141). Catalysed by heme o synthase: LG71_23190.
GTP => 7,8-Dihydroneopterin 3'-triphosphate. GTP + H2O <=> 7,8-Dihydroneopterin 3'-triphosphate + Formate (R00424, EC 3.5.4.16). Catalysed by GTP cyclohydrolase IA: folE.
7,8-Dihydroneopterin 3'-triphosphate => 6-Pyruvoyltetrahydropterin. 7,8-Dihydroneopterin 3'-triphosphate <=> 6-Pyruvoyltetrahydropterin + Triphosphate (R04286, EC 4.2.3.12). Catalysed by 6-pyruvoyltetrahydropterin/6-carboxytetrahydropterin synthase: LG71_09455.
4-Methyl-5-(2-phosphooxyethyl)thiazole + 4-Amino-5-hydroxymethyl-2-methylpyrimidine diphosphate => Thiamin monophosphate. 4-Amino-5-hydroxymethyl-2-methylpyrimidine diphosphate + 4-Methyl-5-(2-phosphooxyethyl)thiazole <=> Diphosphate + Thiamin monophosphate (R03223, EC 2.5.1.3). Catalysed by thiamine-phosphate pyrophosphorylase: LG71_01825.
Menaquinone => Menaquinol. Menaquinone + H+ + NADH <=> Menaquinol + NAD+ (R02964, EC 1.6.5.2). Catalysed by NAD(P)H dehydrogenase (quinone): LG71_26210; NAD(P)H dehydrogenase (quinone): LG71_19290; NAD(P)H dehydrogenase (quinone): LG71_07200.
NAD+ => NADP+. ATP + NAD+ <=> ADP + NADP+ (R00104, EC 2.7.1.23). Catalysed by NAD+ kinase: ppnK (LG71_10370).
6-Hydroxymethyl-7,8-dihydropterin diphosphate => N-[(7,8-Dihydropterin-6-yl)methyl]-4-(beta-D-ribofuranosyl)aniline 5'-phosphate. 6-Hydroxymethyl-7,8-dihydropterin diphosphate + 4-(beta-D-Ribofuranosyl)aniline 5'-phosphate <=> N-[(7,8-Dihydropterin-6-yl)methyl]-4-(beta-D-ribofuranosyl)aniline 5'-phosphate + Diphosphate (R10339, EC 2.5.1.105). Catalysed by 7,8-dihydropterin-6-yl-methyl-4-(beta-D-ribofuranosyl)aminobenzene 5'-phosphate synthase: LG71_10105.
Dihydrofolate <=> Folate. Dihydrofolate + NAD+ <=> Folate + NADH + H+ (R02235, EC 1.5.1.3). Catalysed by dihydrofolate reductase: folA.
Folate => Tetrahydrofolate. Tetrahydrofolate + 2 NAD+ <=> Folate + 2 NADH + 2 H+ (R00937, EC 1.5.1.3). Catalysed by dihydrofolate reductase: folA.
Tetrahydrofolate <=> THF-L-glutamate. ATP + Tetrahydrofolate + L-Glutamate <=> ADP + Orthophosphate + THF-L-glutamate (R00942, EC 6.3.2.17). Catalysed by dihydrofolate synthase / folylpolyglutamate synthase: LG71_11675.
Folate => Tetrahydrofolate. Tetrahydrofolate + 2 NADP+ <=> Folate + 2 NADPH + 2 H+ (R00940, EC 1.5.1.3). Catalysed by dihydrofolate reductase: folA.
Dihydrofolate <=> Folate. Dihydrofolate + NADP+ <=> Folate + NADPH + H+ (R02236, EC 1.5.1.3). Catalysed by dihydrofolate reductase: folA.
Thiamine => 5-(2-Hydroxyethyl)-4-methylthiazole + 4-Amino-5-hydroxymethyl-2-methylpyrimidine. Thiamine + H2O <=> 4-Amino-5-hydroxymethyl-2-methylpyrimidine + 5-(2-Hydroxyethyl)-4-methylthiazole + H+ (R02133, EC 3.5.99.2). Catalysed by thiaminase (transcriptional activator TenA): LG71_09730, LG71_11395.
4-Amino-5-hydroxymethyl-2-methylpyrimidine => 4-Amino-2-methyl-5-(phosphooxymethyl)pyrimidine. ATP + 4-Amino-5-hydroxymethyl-2-methylpyrimidine <=> ADP + 4-Amino-2-methyl-5-(phosphooxymethyl)pyrimidine (R03471, EC 2.7.1.49). Catalysed by hydroxymethylpyrimidine/phosphomethylpyrimidine kinase: LG71_12825.
5-(2-Hydroxyethyl)-4-methylthiazole => 4-Methyl-5-(2-phosphooxyethyl)thiazole. ATP + 5-(2-Hydroxyethyl)-4-methylthiazole <=> ADP + 4-Methyl-5-(2-phosphooxyethyl)thiazole (R04448, EC 2.7.1.50). Catalysed by hydroxyethylthiazole kinase: LG71_12820.
Enzyme N6-(dihydrolipoyl)lysine <=> Enzyme N6-(lipoyl)lysine. Enzyme N6-(dihydrolipoyl)lysine + NAD+ <=> Enzyme N6-(lipoyl)lysine + NADH + H+ (R07618, EC 1.8.1.4). Catalysed by dihydrolipoyl dehydrogenase: LG71_24490.
Pyridoxal <=> Pyridoxal phosphate. ATP + Pyridoxal <=> ADP + Pyridoxal phosphate (R00174, EC 2.7.1.35). Catalysed by pyridoxine kinase: pdxK (LG71_11325).
L-Methionine => S-Adenosyl-L-methionine. Orthophosphate + Diphosphate + S-Adenosyl-L-methionine <=> ATP + L-Methionine + H2O (R00177, EC 2.5.1.6). Catalysed by S-adenosylmethionine synthetase: LG71_08670.
Nicotinamide => Nicotinate. Nicotinamide + H2O <=> Nicotinate + Ammonia (R01268, EC 3.5.1.19). Catalysed by nicotinamidase/pyrazinamidase: LG71_18550.
Nicotinate => Nicotinate D-ribonucleotide. Nicotinate D-ribonucleotide + Diphosphate + ADP + Orthophosphate <=> Nicotinate + 5-Phospho-alpha-D-ribose 1-diphosphate + ATP + H2O + H+ (R01724, EC 6.3.4.21). Catalysed by nicotinate phosphoribosyltransferase: LG71_19875.
Cob(I)alamin => Cobamide coenzyme. ATP + Cob(I)alamin <=> Triphosphate + Cobamide coenzyme (R01492, EC 2.5.1.154, 2.5.1.17). Catalysed by cob(I)alamin adenosyltransferase: LG71_13180; ethanolamine utilization cobalamin adenosyltransferase: LG71_11865; cob(I)alamin adenosyltransferase: LG71_18260.
Pyridoxine <=> Pyridoxine phosphate. ATP + Pyridoxine <=> ADP + Pyridoxine phosphate (R01909, EC 2.7.1.35). Catalysed by pyridoxine kinase: pdxK.
L-Cysteine => [Enzyme]-S-sulfanylcysteine. [Enzyme]-cysteine + L-Cysteine <=> [Enzyme]-S-sulfanylcysteine + L-Alanine (R07460, EC 2.8.1.7). Catalysed by cysteine desulfurase: LG71_10900.
Octanoic acid => [Lipoyl-carrier protein E2]-N6-octanoyl-L-lysine. ATP + Octanoic acid + Lipoyl-carrier protein E2 <=> [Lipoyl-carrier protein E2]-N6-octanoyl-L-lysine + AMP + Diphosphate (R12429, EC 6.3.1.20). Catalysed by lipoate---protein ligase: lplA (LG71_25060).
7,8-Dihydrobiopterin => Tetrahydrobiopterin. Tetrahydrobiopterin + NADP+ <=> 7,8-Dihydrobiopterin + NADPH + H+ (R11765, EC 1.5.1.3). Catalysed by dihydrofolate reductase: folA.
THF-polyglutamate <=> THF-polyglutamate. ATP + THF-polyglutamate(n) + L-Glutamate <=> ADP + Orthophosphate + THF-polyglutamate(n+1) (R04241, EC 6.3.2.17). Catalysed by dihydrofolate synthase / folylpolyglutamate synthase: LG71_11675.

Other genes on the map
LG71_00970: hypothetical protein [K24843]

Modules complete in this genome
Riboflavin biosynthesis, plants and bacteria, GTP => riboflavin/FMN/FAD (M00125)
Tetrahydrofolate biosynthesis, GTP => THF (M00126)
Thiamine biosynthesis, prokaryotes, AIR (+ DXP/tyrosine) => TMP/TPP (M00127)
Adenine ribonucleotide biosynthesis, IMP => ADP,ATP (M00049)
De novo pyrimidine biosynthesis, glutamine (+ PRPP) => UMP (M00051)
Pyrimidine ribonucleotide biosynthesis, UMP => UDP/UTP,CDP/CTP (M00052)
NAD biosynthesis, aspartate => quinolinate => NAD (M00115)
Menaquinone biosynthesis, chorismate (+ polyprenyl-PP) => menaquinol (M00116)
Ubiquinone biosynthesis, prokaryotes, chorismate (+ polyprenyl-PP) => ubiquinol (M00117)
Glutathione biosynthesis, glutamate => glutathione (M00118)
Pantothenate biosynthesis, valine/L-aspartate => pantothenate (M00119)
Coenzyme A biosynthesis, pantothenate => CoA (M00120)
Heme biosynthesis, plants and bacteria, glutamate => heme (M00121)
Cobalamin biosynthesis, cobyrinate a,c-diamide => cobalamin (M00122)
Biotin biosynthesis, pimeloyl-ACP/CoA => biotin (M00123)
Pyridoxal phosphate biosynthesis, erythrose-4P => pyridoxal-P (M00124)
Pimeloyl-ACP biosynthesis, BioC-BioH pathway, malonyl-ACP => pimeloyl-ACP (M00572)
Siroheme biosynthesis, glutamyl-tRNA => siroheme (M00846)
Lipoic acid biosynthesis, plants and bacteria, octanoyl-ACP => dihydrolipoyl-E2/H (M00881)
Molybdenum cofactor biosynthesis, GTP => molybdenum cofactor (M00880)
Ubiquinone biosynthesis, O2-independent, prokaryotes, chorismate (+ polyprenyl-PP) => ubiquinol (M00989)
